One subsystem of AGORA2 Salmonella enterica subsp enterica serovar Agona str 69 H 06, a genome-scale metabolic model of Salmonella enterica subsp enterica serovar Agona str 69 H 06, version 2.01: 84 reactions and 68 genes.

reaction | equation | compartment | EC | gene rule | PMID
2,3-Cyclic UMP 3-nucleotidohydrolase | 2,3-cyclic UMP(1-) + H2O => 3-UMP(2-) + H+ | cytosol | 3.1.4.16 | SA69_RS08845 or WP_000589380.1 | -
2,3-Cyclic CMP 3-nucleotidohydrolase | 2,3-Cyclic CMP + H2O => 3-cmp + H+ | cytosol | 3.1.4.16 | WP_000589380.1 or SA69_RS08845 | -
2,3-Cyclic AMP 3-nucleotidohydrolase | 2,3-Cyclic AMP + H2O => 3-AMP(2-) + H+ | cytosol | 3.1.4.16 | WP_000589380.1 or SA69_RS08845 | -
2,3-Cyclic GMP 3-nucleotidohydrolase | 2,3-Cyclic GMP + H2O => 3-GMP + H+ | cytosol | 3.1.4.16 | WP_000589380.1 or SA69_RS08845 | -
Adenylate Kinase | AMP + ATP <=> 2 ADP | cytosol | 2.7.4.3 | 1265633.3.2193_17.peg | -
adenylate kinase (Inorganic triphosphate) | AMP + triphosphate(5-) <=> ADP + Diphosphate | cytosol | 2.7.4.3 | SA69_RS16930 or WP_001220237.1 | -
Adentylate Kinase (GTP) | AMP + GTP <=> ADP + GDP | cytosol | 2.7.4.10, 2.7.4.4 | 1265633.3.2193_17.peg | -
Adenylate Cyclase | ATP => 3,5-cyclic AMP(1-) + Diphosphate | cytosol | 4.6.1.1 | (SA69_RS22970 or WP_000281716.1 or SA69_RS22200) or (SA69_RS22200 or SA69_RS22970 or WP_000281716.1) | -
3, 5-Cyclic-Nucleotide Phosphodiesterase | 3,5-cyclic AMP(1-) + H2O => AMP + H+ | cytosol | 3.1.4.17, 3.1.4.53 | SA69_RS24380 | -
ADPribose Diphosphatase | ADPribose + H2O => AMP + 2 H+ + alpha-D-Ribose 5-phosphate | cytosol | 3.6.1.13 | SA69_RS24390 | -
AMP nucleosidase | AMP + H2O => Adenine + alpha-D-Ribose 5-phosphate | cytosol | 3.2.2.4 | SA69_RS16240 or WP_000428200.1 | -
Purine-Nucleoside Phosphorylase (Adenosine) | Adenosine + phosphate <=> Adenine + alpha-D-Ribose 1-phosphate | cytosol | 2.4.2.1 | SA69_RS23530 or SA69_RS19780 or (WP_001119748.1 or WP_000224864.1) | -
Purine-Nucleoside Phosphorylase (Xanthosine) | phosphate + xanthosine <=> alpha-D-Ribose 1-phosphate + Xanthine | cytosol | 2.4.2.-, 2.4.2.1 | SA69_RS23530 or SA69_RS19780 or (WP_000224864.1 or WP_001119748.1) | -
Ap4A hydrolase | P(1),P(4)-bis(5-adenosyl) tetraphosphate(4-) + H2O => 2 ADP + 2 H+ | cytosol | 3.6.1.41 | SA69_RS07815 | -
3, 5-Bisphosphate Nucleotidase | H2O + adenosine 3,5-bismonophosphate(4-) => AMP + phosphate | cytosol | 3.1.3.7, 3.1.3.97 | SA69_RS08840 or WP_001241923.1 | -
3,5-Cyclic-nucleotide 5-nucleotidohydrolase | 3,5-Cyclic nucleotide + H2O <=> Nucleoside 5-phosphate | cytosol | - | SA69_RS24380 | -
ATPcytidine 5-Phosphotransferase | ATP + Cytidine => ADP + CMP + H+ | cytosol | 2.7.1.213, 2.7.1.48 | SA69_RS09895 or WP_000132082.1 or (WP_000806795.1 or SA69_RS18180) | -
cytidine kinase (GTP) | Cytidine + GTP => CMP + GDP + H+ | cytosol | 2.7.1.213, 2.7.1.48 | SA69_RS09895 or WP_000132082.1 or (SA69_RS18180 or WP_000806795.1) | -
Cytidylate Kinase (CMP) | ATP + CMP <=> ADP + CDP | cytosol | 2.7.4.14, 2.7.4.25 | SA69_RS12565 or WP_000125007.1 | -
adenylate kinase (CTP) | AMP + CTP <=> ADP + CDP | cytosol | - | 1265633.3.2193_17.peg | -
Nucleoside-Diphosphate Kinase (ATP:CDP) | ATP + CDP <=> ADP + CTP | cytosol | 2.7.4.6 | SA69_RS08115 or WP_000963846.1 | -
dCTP deaminase | CTP + H2O + H+ => Ammonium + UTP | cytosol | 3.5.4.13 | SA69_RS09890 or WP_001234783.1 | -
CTP Synthase (NH3) | ATP + Ammonium + UTP => ADP + CTP + 2 H+ + phosphate | cytosol | 6.3.4.2 | SA69_RS28085 or (WP_000207646.1 or SA69_RS12200) | -
ribonucleoside-triphosphate reductase (CTP) | CTP + Reduced thioredoxin => dCTP + H2O + Oxidized thioredoxin | cytosol | 1.17.4.2 | SA69_RS26970 | -
adenylate kinase (dCTP) | AMP + dCTP <=> ADP + dCDP | cytosol | - | 1265633.3.2193_17.peg | -
Cytidylate Kinase (dCMP) | ATP + dCMP <=> ADP + dCDP | cytosol | 2.7.4.13, 2.7.4.14, 2.7.4.25 | SA69_RS12565 or WP_000125007.1 | -
Nucleoside-Diphosphate Kinase (ATP:dCDP) | ATP + dCDP <=> ADP + dCTP | cytosol | 2.7.4.6 | SA69_RS08115 or WP_000963846.1 | -
dCTP deaminase | dCTP + H2O + H+ => dUTP + Ammonium | cytosol | 3.5.4.13 | WP_001234783.1 or SA69_RS09890 | -
adenylate kinase (dUTP) | AMP + dUTP <=> ADP + dUDP | cytosol | - | 1265633.3.2193_17.peg | -
Nucleoside-Diphosphate Kinase (ATP:dUDP) | ATP + dUDP <=> ADP + dUTP | cytosol | 2.7.4.6 | SA69_RS08115 or WP_000963846.1 | -
ATP:dUMP Phosphotransferase | ATP + dUMP <=> ADP + dUDP | cytosol | 3.2.1.18 | WP_000046966.1 or SA69_RS16490 | -
UTPcytidine 5-phosphotransferase | Cytidine + UTP => CMP + H+ + UDP | cytosol | 2.7.1.48 | SA69_RS09895 or WP_000132082.1 or (SA69_RS18180 or WP_000806795.1) | -
Nucleoside-Diphosphate Kinase (ATP:UDP) | ATP + UDP <=> ADP + UTP | cytosol | 2.7.4.6 | 1265633.3.214_16.peg | -
ribonucleoside-triphosphate reductase (UTP) | Reduced thioredoxin + UTP => dUTP + H2O + Oxidized thioredoxin | cytosol | 1.17.4.2 | SA69_RS26970 | -
Uridine triphosphate:AMP phosphotransferase | AMP + UTP <=> ADP + UDP | cytosol | 2.7.4.10 | 1265633.3.2193_17.peg | -
Ribonucleoside-Diphosphate Reductase (CDP) | CDP + Reduced thioredoxin => dCDP + H2O + Oxidized thioredoxin | cytosol | 1.17.4.1 | SA69_RS13820 or (SA69_RS10455 and SA69_RS10445 and SA69_RS10450) or SA69_RS13815 | -
Deoxyguanylate Kinase (dGMP:ATP) | ATP + dGMP <=> ADP + dGDP | cytosol | 2.7.4.12, 2.7.4.13, 2.7.4.8 | (SA69_RS16490 or WP_000046966.1) or (SA69_RS16490 or WP_000046966.1) | -
adenylate kinase (dGTP) | AMP + dGTP <=> ADP + dGDP | cytosol | - | 1265633.3.2193_17.peg | -
Nucleoside-Diphosphate Kinase (ATP:dGDP) | ATP + dGDP <=> ADP + dGTP | cytosol | 2.7.4.6 | SA69_RS08115 or WP_000963846.1 | -
Deoxyuridine Kinase (ATP:Deoxyuridine) | ATP + Deoxyuridine => ADP + dUMP + H+ | cytosol | 2.7.1.145, 2.7.1.21 | (SA69_RS24835 or WP_000068097.1) or WP_001173663.1 | -
Thymidylate Synthase | dUMP + 5,10-Methylenetetrahydrofolate => 7,8-Dihydrofolate + dTMP | cytosol | 2.1.1.45 | 1265633.3.2450_20.peg | -
DTMP Kinase | ATP + dTMP => ADP + dTDP | cytosol | 2.7.4.12, 2.7.4.13, 2.7.4.9 | SA69_RS25395 or WP_000535396.1 | -
adenylate kinase (dTTP) | AMP + dTTP <=> ADP + dTDP | cytosol | - | 1265633.3.2193_17.peg | -
Nucleoside-Diphosphate Kinase (ATP:dTDP) | ATP + dTDP <=> ADP + dTTP | cytosol | 2.7.4.6 | SA69_RS08115 or WP_000963846.1 | -
Deoxyuridine Phosphorylase | Deoxyuridine + phosphate <=> 2-Deoxy-D-ribose 1-phosphate + uracil | cytosol | 2.4.2.1, 2.4.2.2, 2.4.2.3, 2.4.2.4 | SA69_RS23530 or (WP_000224864.1 or WP_001119748.1) | -
guanosine-5-triphosphate,3-diphosphate diphosphatase | Guanosine 3-diphosphate 5-triphosphate + H2O => H+ + phosphate + Guanosine 3,5-bis(diphosphate) | cytosol | 3.6.1.40 | WP_001089447.1 or SA69_RS22305 | -
guanosine-3,5-bis(diphosphate) 3-diphosphatase | H2O + Guanosine 3,5-bis(diphosphate) => GDP + Diphosphate | cytosol | 3.1.7.2 | SA69_RS18280 or SA69_RS16500 | -
Inosine hydrolase | H2O + Inosine => Hypoxanthine + D-ribose | cytosol | 3.2.2.8 | SA69_RS23920 | -
Nucleoside-Diphosphate Kinase (ATP:GDP) | ATP + GDP <=> ADP + GTP | cytosol | 2.7.4.6 | SA69_RS08115 or WP_000963846.1 | -
Nucleoside-Diphosphate Kinase (ATP:DIDP) | ATP + dIDP <=> ADP + dITP(4-) | cytosol | 2.7.4.6 | WP_000963846.1 | -
ATP:nucleoside-phosphate phosphotransferase | ATP + Nucleoside phosphate <=> ADP + Nucleoside diphosphate | cytosol | - | SA69_RS16490 or WP_000046966.1 | -
5-Nucleotidase (dAMP) | dAMP(2-) + H2O => 2-deoxyadenosine + phosphate | cytosol | 3.1.3.5, 3.1.3.89 | SA69_RS23835 or SA69_RS16900 or SA69_RS21880 | -
Deoxyadenosine Deaminase | 2-deoxyadenosine + H2O + H+ => Deoxyinosine + Ammonium | cytosol | 3.5.4.4 | WP_000565565.1 or SA69_RS21605 | -
5-Nucleotidase (AMP) | AMP + H2O => Adenosine + phosphate | cytosol | 3.1.3.5 | SA69_RS21880 or SA69_RS23835 or SA69_RS16900 | -
Adenosine Kinase | Adenosine + ATP => ADP + AMP + H+ | cytosol | 2.7.1.20, 2.7.1.74 | SA69_RS13355 or WP_001270913.1 | -
5-Nucleotidase (dGMP) | dGMP + H2O => Deoxyguanosine + phosphate | cytosol | 3.1.3.5, 3.1.3.89 | SA69_RS23835 or SA69_RS16900 or SA69_RS21880 | -
3, 5-Cyclic-Nucleotide Phosphodiesterase | 3,5-cyclic GMP(1-) + H2O => GMP + H+ | cytosol | 3.1.4.17, 3.1.4.35 | SA69_RS24380 | -
Guanylate Kinase (GMP:ATP) | ATP + GMP <=> ADP + GDP | cytosol | 2.7.4.8 | (WP_000046966.1 or SA69_RS16490) or (SA69_RS16490 or WP_000046966.1) | -
guanylate kinase (GMPdATP) | dATP + GMP <=> dADP + GDP | cytosol | 2.7.4.8 | WP_000046966.1 or SA69_RS16490 | -
adenylate kinase (dATP) | AMP + dATP <=> ADP + dADP | cytosol | - | 1265633.3.2193_17.peg | -
Nucleoside-Diphosphate Kinase (ATP:dADP) | ATP + dADP <=> ADP + dATP | cytosol | 2.7.4.6 | SA69_RS08115 or WP_000963846.1 | -
ATP:AMP Phosphotransferase Ec:2.7.4.11 | ATP + dAMP(2-) <=> ADP + dADP | cytosol | 2.7.4.11 | SA69_RS16930 or WP_001220237.1 | -
GMP Reductase | GMP + 2 H+ + NADPH => IMP + NADP+ + Ammonium | cytosol | 1.7.1.7 | 1265633.3.1395.peg | -
Adenylosuccinate Synthase | L-aspartate + GTP + IMP => N6-(1,2-Dicarboxyethyl)-AMP + GDP + 2 H+ + phosphate | cytosol | 6.3.4.4 | 1265633.3.413.peg | -
IMP Dehydrogenase | H2O + IMP + NAD+ => H+ + NADH + Xanthosine 5-phosphate | cytosol | 1.1.1.205 | 1265633.3.233_19.peg | -
GMP Synthase | ATP + L-glutamine + H2O + Xanthosine 5-phosphate => AMP + L-glutamate + GMP + 2 H+ + Diphosphate | cytosol | 6.3.5.2 | 1265633.3.232_17.peg | -
5-Nucleotidase (GMP) | GMP + H2O => Guanosine + phosphate | cytosol | 3.1.3.5 | SA69_RS16900 or SA69_RS23835 or SA69_RS21880 | -
Guanosine ribohydrolase | Guanosine + H2O => Guanine + D-ribose | cytosol | 3.2.2.1 | SA69_RS23920 | -
guanosine kinase | ATP + Guanosine => ADP + GMP + H+ | cytosol | 2.7.1.73 | SA69_RS16915 | -
Guanosine Aminohydrolase | Guanosine + H2O + H+ <=> Ammonium + xanthosine | cytosol | 3.5.4.15 | SA69_RS09675 | -
Xanthosine hydrolase | H2O + xanthosine => D-ribose + Xanthine | cytosol | 3.2.2.8 | SA69_RS23920 | -
5-Nucleotidase (XMP) | H2O + Xanthosine 5-phosphate => phosphate + xanthosine | cytosol | 3.1.3.5 | SA69_RS21880 or SA69_RS23835 or SA69_RS16900 | -
Ribonucleoside-Diphosphate Reductase (ADP) | ADP + Reduced thioredoxin => dADP + H2O + Oxidized thioredoxin | cytosol | 1.17.4.1 | SA69_RS13820 or (SA69_RS10450 and SA69_RS10455 and SA69_RS10445) or SA69_RS13815 | -
Ribonucleoside-Diphosphate Reductase (GDP) | GDP + Reduced thioredoxin => dGDP + H2O + Oxidized thioredoxin | cytosol | 1.17.4.1 | SA69_RS13820 or (SA69_RS10445 and SA69_RS10455 and SA69_RS10450) or SA69_RS13815 | -
Ribonucleoside-Diphosphate Reductase (UDP) | Reduced thioredoxin + UDP => dUDP + H2O + Oxidized thioredoxin | cytosol | 1.17.4.1 | SA69_RS13820 or (SA69_RS10445 and SA69_RS10455 and SA69_RS10450) or SA69_RS13815 | -
ribonucleoside-triphosphate reductase (ATP) | ATP + Reduced thioredoxin => dATP + H2O + Oxidized thioredoxin | cytosol | 1.17.4.2 | SA69_RS26970 | -
ribonucleoside-triphosphate reductase (GTP) | GTP + Reduced thioredoxin => dGTP + H2O + Oxidized thioredoxin | cytosol | 1.17.4.2 | SA69_RS26970 | -
Sulfate Adenylyltransferase | ATP + H+ + sulfate => 5-adenylyl sulfate(2-) + Diphosphate | cytosol | 2.7.7.4 | 1265633.3.858_9.peg or 1265633.3.859_10.peg | -
Adenylyl-Sulfate Kinase | 5-adenylyl sulfate(2-) + ATP => ADP + H+ + Phosphoadenosine phosphosulfate | cytosol | 2.7.1.25 | 1265633.3.857.peg | -
3, 5-Bisphosphate Nucleotidase (Paps) | H2O + Phosphoadenosine phosphosulfate => 5-adenylyl sulfate(2-) + phosphate | cytosol | 3.1.3.7 | WP_001241923.1 | -
Thymidine Kinase (ATP:Thymidine) | ATP + Thymidine => ADP + dTMP + H+ | cytosol | 2.7.1.145, 2.7.1.21 | (WP_000068097.1 or SA69_RS24835) or WP_001173663.1 | -
UMP Kinase | ATP + UMP <=> ADP + UDP | cytosol | 2.7.4.14, 2.7.4.22, 2.7.4.4 | (WP_001220237.1 or SA69_RS16930) or (WP_000046966.1 or SA69_RS16490) | -
ITPcytidine 5-phosphotransferase | Cytidine + ITP(3-) => CMP + H+ + IDP(3-) | cytosol | 2.7.4.14 | (WP_000125007.1 or SA69_RS12565) or (WP_000806795.1 or SA69_RS18180) | -
Nucleoside-Diphosphate Kinase (ATP:IDP) | ATP + IDP(3-) <=> ADP + ITP(3-) | cytosol | 2.7.4.6 | SA69_RS08115 or WP_000963846.1 | -

Subsystem: Nucleotide interconversion